One subsystem of Path2Models BMID000000142191, a genome-scale metabolic model of Neisseria gonorrhoeae TCDC-NG08107: 6 reactions and 6 genes.
The model assigns no subsystems; reactions are grouped by the KEGG pathway of their KEGG reaction, so a group may be only a fragment of its pathway. Arrows are two-way because the pipeline did not curate directions.

1. UDP-N-acetylmuramoyl-L-alanine:D-glutamate ligase(ADP-forming), EC 6.3.2.9
   H(+) + ADP + phosphate + UDP-N-acetylmuramoyl-L-alanyl-D-glutamate(4-) ⇌ UDP-N-acetylmuramoyl-L-alaninate(3-) + ATP + D-glutamate  (intracellular)
   Genes: NGTW08_1438

2. glutamate racemase, EC 5.1.1.3
   L-glutamate ⇌ D-glutamate  (intracellular)
   Genes: NGTW08_1397

3. UDP-N-acetylmuramate:L-alanine ligase (ADP-forming), EC 6.3.2.8
   H(+) + UDP-N-acetylmuramoyl-L-alaninate(3-) + ADP + phosphate ⇌ ATP + L-alanine zwitterion + UDP-N-acetyl-alpha-D-muramate  (intracellular)
   Genes: NGTW08_1435

4. L-Glutamine amidohydrolase, EC 1.4.1.13, 1.4.7.1, 3.5.1.2, 3.5.1.38, 4.3.3.6, 6.3.5.4, 6.3.5.5
   H2O + L-glutamine zwitterion ⇌ NH4(+) + L-glutamate  (intracellular)
   Genes: NGTW08_1509

5. L-glutamate:NAD+ oxidoreductase (deaminating), EC 1.4.1.2, 1.4.1.3, 1.4.1.4
   H2O + NAD(+) + L-glutamate ⇌ H(+) + NADH(2-) + NH4(+) + 2-oxoglutarate  (intracellular)
   Genes: NGTW08_0580 or NGTW08_1253

6. L-Glutamate:NADP+ oxidoreductase (deaminating), EC 1.4.1.13, 1.4.1.2, 1.4.1.3, 1.4.1.4
   H2O + NADP(+) + L-glutamate ⇌ H(+) + NH4(+) + 2-oxoglutarate + NADPH  (intracellular)
   Genes: NGTW08_1253 or NGTW08_0580

Subsystem: D-Glutamine and D-glutamate metabolism